AGORA2 Acinetobacter baumannii IS 251: Valine, leucine, and isoleucine metabolism
Organism: Acinetobacter baumannii IS 251
36 reactions and 45 genes.

1. 3-hydroxyisobutyryl-CoA hydrolase, EC 3.1.2.4
   (S)-3-Hydroxyisobutyryl-CoA + H2O → 3-hydroxy-2-methylpropanoate + CoA + H+  (cytosol)
   Genes: ACINIS251_RS19480 or ACINIS251_RS09800
   MetaNetX MNXR32754

2. 3 hydroxyisobutyrate dehydrogenase, EC 1.1.1.31
   3-hydroxy-2-methylpropanoate + NAD+ → 2-methyl-3-oxopropanoate + H+ + NADH  (cytosol)
   Genes: ACINIS251_RS09780 or (ACINIS251_RS18040 or ACINIS251_RS11150 or ACINIS251_RS22170 or ACINIS251_RS06640 or ACINIS251_RS05235)
   MetaNetX MNXR2960

3. methylmalonate-semialdehyde dehydrogenase, EC 1.2.1.27
   2-methyl-3-oxopropanoate + CoA + NAD+ → CO2 + NADH + Propanoyl-CoA  (cytosol)
   Genes: ACINIS251_RS09775 or ACINIS251_RS20330
   MetaNetX MNXR3609

4. acyl-CoA dehydrogenase (Isobutiryl-CoA), EC 1.3.8.1
   2 isobutyryl-CoA(4-) + O2 → 2 2-Methylprop-2-enoyl-CoA + 2 H2O  (cytosol)
   Genes: ACINIS251_RS05220 or ACINIS251_RS06645 or ACINIS251_RS05275 or ACINIS251_RS08085 or ACINIS251_RS09790
   MetaNetX MNXR428

5. 2-Methylpropanoyl-coa[c]:(acceptor) 2,3-oxidoreductase, EC 1.3.8.1, 1.3.8.7, 1.3.99.12
   FAD + isobutyryl-CoA(4-) ⇌ 2-Methylprop-2-enoyl-CoA + FADH2  (cytosol)
   Genes: ACINIS251_RS19225
   MetaNetX MNXR81485

6. dihydroxy-acid dehydratase (2,3-dihydroxy-3-methylbutanoate), EC 4.2.1.9
   (R)-2,3-Dihydroxy-3-methylbutanoate → 3-methyl-2-oxobutanoate + H2O  (cytosol)
   Genes: 903906.3.2525.peg
   MetaNetX MNXR68691

7. 3-methyl-2-oxobutanoate synthase, EC 2.3.3.13, 4.1.3.12
   3-Carboxy-3-hydroxy-4-methylpentanoate + CoA + H+ ⇌ 3-methyl-2-oxobutanoate + Acetyl-CoA + H2O  (cytosol)
   Genes: 903906.3.3726.peg
   MetaNetX MNXR3135

8. Valine Transaminase, EC 2.6.1.42, 2.6.1.6
   2-Oxoglutarate + L-valine ⇌ 3-methyl-2-oxobutanoate + L-glutamate  (cytosol)
   Genes: 903906.3.1266_18.peg
   KEGG R01214; MetaNetX MNXR96230

9. Isoleucine Transaminase, EC 2.6.1.42
   2-Oxoglutarate + L-isoleucine ⇌ 3-methyl-2-oxopentanoate + L-glutamate  (cytosol)
   Genes: 903906.3.1266_18.peg
   Rhea 24804; KEGG R02199; MetaNetX MNXR96228

10. 2-oxoisovalerate dehydrogenase (acylating; 3-methyl-2-oxopentanoate), EC 1.2.1.25
   3-methyl-2-oxopentanoate + CoA + NAD+ → 2-methylbutanoyl-CoA(4-) + CO2 + NADH  (cytosol)
   MetaNetX MNXR79602

11. (S)-2-methylbutanoyl-coa[c]:acceptor 2,3-oxidoreductase, EC 1.3.8.1, 1.3.8.7, 1.3.99.12
   2-methylbutanoyl-CoA(4-) + FAD ⇌ 2-methylcrotonoyl-CoA(4-) + FADH2  (cytosol)
   Genes: ACINIS251_RS19225
   MetaNetX MNXR81481

12. (S)-2-methylbutanoyl-CoA:oxygen 2,3-oxidoreductase, EC 1.3.8.1
   2 2-methylbutanoyl-CoA(4-) + O2 → 2 2-methylcrotonoyl-CoA(4-) + 2 H2O  (cytosol)
   Genes: (ACINIS251_RS11765 or ACINIS251_RS11550 or ACINIS251_RS09830 or ACINIS251_RS09570 or ACINIS251_RS23510 or ACINIS251_RS15030) or (ACINIS251_RS09790 or ACINIS251_RS05220 or ACINIS251_RS06645 or ACINIS251_RS05275 or ACINIS251_RS08085)
   MetaNetX MNXR79601

13. Leucine Transaminase, EC 2.6.1.42, 2.6.1.6, 2.6.1.67
   2-Oxoglutarate + L-leucine ⇌ 4-methyl-2-oxopentanoate + L-glutamate  (cytosol)
   Genes: 903906.3.1266_18.peg
   Rhea 18324; KEGG R01090; MetaNetX MNXR96229

14. 2-oxoisovalerate dehydrogenase (acylating; 4-methyl-2-oxopentaoate), EC 1.2.1.25
   4-methyl-2-oxopentanoate + CoA + NAD+ ⇌ CO2 + Isovaleryl-CoA + NADH  (cytosol)
   MetaNetX MNXR3955

15. 3-Methylbutanoyl-CoA:(acceptor) 2,3-oxidoreductase, EC 1.3.8.4
   FAD + Isovaleryl-CoA ⇌ 3-methylbut-2-enoyl-CoA(4-) + FADH2  (cytosol)
   Genes: ACINIS251_RS05145
   MetaNetX MNXR81484

16. Methylcrotonyl-CoA carboxylase, EC 6.4.1.4
   3-methylbut-2-enoyl-CoA(4-) + ATP + Bicarbonate ⇌ trans-3-methylglutaconyl-CoA(5-) + ADP + H+ + phosphate  (cytosol)
   Genes: ACINIS251_RS05160 or (unknown gene and ACINIS251_RS05150)
   MetaNetX MNXR3438

17. (S)-3-Hydroxy-3-methylglutaryl-CoA hydro-lyase, EC 4.2.1.18
   Hydroxymethylglutaryl-CoA ⇌ trans-3-methylglutaconyl-CoA(5-) + H2O  (cytosol)
   Genes: ACINIS251_RS05155
   MetaNetX MNXR3519

18. (2R,3S)-3-methylmalate:NAD+ oxidoreductase
   D-erythro-3-Methylmalate + NAD+ → 2-Oxobutanoate + CO2 + NADH  (cytosol)
   Genes: 903906.3.3671.peg

19. (S)-2-Aceto-2-hydroxybutanoate pyruvate-lyase (carboxylating), EC 2.2.1.6
   2-Oxobutanoate + Hydroxy ethyl Thiamin diphosphate ⇌ (S)-2-Aceto-2-hydroxybutanoate + Thiamine diphosphate  (cytosol)
   Genes: 903906.3.3775_6.peg or 903906.3.3776_7.peg
   MetaNetX MNXR79679

20. (S)-2-Aceto-2-hydroxybutanoate isomerase, EC 1.1.1.86, 5.4.99.3
   (S)-2-Aceto-2-hydroxybutanoate ⇌ (R)-3-Hydroxy-3-methyl-2-oxopentanoate  (cytosol)
   Genes: ACINIS251_RS23240
   MetaNetX MNXR76597

21. (R)-2,3-Dihydroxy-3-methylpentanoate:NADP+ oxidoreductase, EC 1.1.1.86
   (R)-2,3-Dihydroxy-3-methylpentanoate + NADP+ ⇌ (R)-3-Hydroxy-3-methyl-2-oxopentanoate + H+ + NADPH  (cytosol)
   Genes: ACINIS251_RS23240
   MetaNetX MNXR83171

22. ketol-acid reductoisomerase (2-Acetolactate), EC 1.1.1.86
   (S)-2-Aceto-2-hydroxybutanoate + H+ + NADPH ⇌ (R)-2,3-Dihydroxy-3-methylpentanoate + NADP+  (cytosol)
   Genes: 903906.3.3777.peg

23. Dihydroxy-acid dehydratase (2,3-dihydroxy-3-methylpentanoate), EC 4.2.1.9
   (R)-2,3-Dihydroxy-3-methylpentanoate → 3-methyl-2-oxopentanoate + H2O  (cytosol)
   Genes: 903906.3.2525.peg
   MetaNetX MNXR79704

24. pyruvatethiamin diphosphate acetaldehydetransferase, EC 2.2.1.6
   H+ + Pyruvate + Thiamine diphosphate → CO2 + Hydroxy ethyl Thiamin diphosphate  (cytosol)
   Genes: ACINIS251_RS14180 or (ACINIS251_RS23235 and ACINIS251_RS23230) or ACINIS251_RS16385
   MetaNetX MNXR73600

25. 2-Acetolactate pyruvate-lyase (carboxylating), EC 2.2.1.6
   (S)-2-Acetolactate + Thiamine diphosphate ⇌ Hydroxy ethyl Thiamin diphosphate + Pyruvate  (cytosol)
   Genes: 903906.3.3775_6.peg or 903906.3.3776_7.peg
   MetaNetX MNXR70454

26. Lipoamide synthase, EC 1.2.4.1
   S-Acetyldihydrolipoamide + Thiamine diphosphate → Hydroxy ethyl Thiamin diphosphate + lipoamide  (cytosol)
   Genes: ACINIS251_RS16385
   MetaNetX MNXR79609

27. 3-isopropylmalate dehydrogenase (EC 1.1.1.85)
   3-Carboxy-2-hydroxy-4-methylpentanoate + NAD+ ⇌ 3-Carboxy-4-methyl-2-oxopentanoate + H+ + NADH  (cytosol)
   Genes: 903906.3.3671.peg
   MetaNetX MNXR3132

28. 2-Oxo-4-methyl-3-carboxypentanoate decarboxylation, EC 1.1.1.85
   3-Carboxy-4-methyl-2-oxopentanoate + H+ → 4-methyl-2-oxopentanoate + CO2  (cytosol)
   MetaNetX MNXR3962

29. 3-isopropylmalate dehydratase, EC 4.2.1.33
   3-Carboxy-2-hydroxy-4-methylpentanoate ⇌ 2-Isopropylmaleate + H2O  (cytosol)
   Genes: 903906.3.3668_15.peg or 903906.3.3669_16.peg
   MetaNetX MNXR3134

30. 2-isopropylmalate hydratase, EC 4.2.1.33
   2-Isopropylmaleate + H2O ⇌ 3-Carboxy-3-hydroxy-4-methylpentanoate  (cytosol)
   Genes: 903906.3.3668_15.peg or 903906.3.3669_16.peg
   MetaNetX MNXR3133

31. ketol-acid reductoisomerase (2,3-dihydroxy-3-methylbutanoate), EC 1.1.1.86
   (R)-2,3-Dihydroxy-3-methylbutanoate + NADP+ ⇌ (S)-2-Acetolactate + H+ + NADPH  (cytosol)
   Genes: 903906.3.3777.peg
   MetaNetX MNXR69294

32. (S)-2-Acetolactate isomerase, EC 5.4.99.3, 1.1.1.86
   (S)-2-Acetolactate ⇌ 2-Oxo-3-hydroxyisovalerate  (cytosol)
   Genes: 903906.3.3777.peg
   MetaNetX MNXR74397

33. ketol-acid reductoisomerase (2,3-dihydroxy-3-methylbutanoate), EC 1.1.1.86
   (R)-2,3-Dihydroxy-3-methylbutanoate + NADP+ ⇌ 2-Oxo-3-hydroxyisovalerate + H+ + NADPH  (cytosol)
   Genes: 903906.3.3777.peg
   MetaNetX MNXR74267

34. 2-Methylacetyl-CoA thiolase, EC 2.3.1.16
   2-methylacetoacetyl-CoA(4-) + CoA → Acetyl-CoA + Propanoyl-CoA  (cytosol)
   Genes: ACINIS251_RS07095 or ACINIS251_RS11155 or ACINIS251_RS18770 or ACINIS251_RS11200 or ACINIS251_RS22165
   MetaNetX MNXR342

35. methylmalonate-semialdehyde dehydrogenase (malonic semialdehyde), EC 1.2.1.27
   CoA + 3-oxopropanoate + NAD+ → Acetyl-CoA + CO2 + NADH  (cytosol)
   Genes: ACINIS251_RS20330 or ACINIS251_RS09775
   MetaNetX MNXR3607

36. 3-oxoacid CoA-transferase (Succinyl-CoA: acetoacetate), EC 2.8.3.5
   Acetoacetate + Succinyl-CoA → Acetoacetyl-CoA + Succinate  (cytosol)

Genes: ACINIS251_RS23240, ACINIS251_RS19225, ACINIS251_RS19480, ACINIS251_RS09800, 903906.3.3726.peg, 903906.3.3775_6.peg, 903906.3.3776_7.peg, ACINIS251_RS14180, ACINIS251_RS23235, ACINIS251_RS23230, ACINIS251_RS16385, ACINIS251_RS11765, ACINIS251_RS11550, ACINIS251_RS09830, ACINIS251_RS09570, ACINIS251_RS23510, ACINIS251_RS15030, ACINIS251_RS09790, ACINIS251_RS05220, ACINIS251_RS06645, ACINIS251_RS05275, ACINIS251_RS08085, ACINIS251_RS05145, 903906.3.3777.peg, 903906.3.2525.peg, ACINIS251_RS09780, ACINIS251_RS18040, ACINIS251_RS11150, ACINIS251_RS22170, ACINIS251_RS06640, ACINIS251_RS05235, 903906.3.1266_18.peg, 903906.3.3671.peg, 903906.3.3668_15.peg, 903906.3.3669_16.peg, ACINIS251_RS07095, ACINIS251_RS11155, ACINIS251_RS18770, ACINIS251_RS11200, ACINIS251_RS22165, ACINIS251_RS05160, ACINIS251_RS05150, ACINIS251_RS05155, ACINIS251_RS09775, ACINIS251_RS20330